One subsystem of AGORA2 Cutibacterium acnes HL063PA1, a genome-scale metabolic model of Cutibacterium acnes HL063PA1, version 2.01: 18 reactions and 16 genes.

- Glyceraldehyde 3-phosphate + H+ + Pyruvate -> CO2 + 1-deoxy-D-xylulose 5-phosphate in the cytosol. 1-deoxy-D-xylulose 5-phosphate synthase (EC 4.1.3.37), encoded by 765113.3.1882.peg. MetaNetX MNXR55306.
- 1-deoxy-D-xylulose 5-phosphate + H+ + NADPH <-> 2-C-methyl-D-erythritol 4-phosphate + NADP+ in the cytosol. 1-deoxy-D-xylulose reductoisomerase, reversible (EC 1.1.1.267), encoded by HMPREF9611_RS05285 or WP_002516931.1. MetaNetX MNXR1818.
- 2-C-methyl-D-erythritol 4-phosphate + CTP + H+ -> 4-(cytidine 5-diphospho)-2-C-methyl-D-erythritol + Diphosphate in the cytosol. 2-C-methyl-D-erythritol 4-phosphate cytidylyltransferase (EC 2.7.7.60), encoded by WP_002517178.1 or HMPREF9611_RS07280. MetaNetX MNXR69431.
- 4-(cytidine 5-diphospho)-2-C-methyl-D-erythritol + ATP -> 2-phospho-4-(cytidine 5-diphospho)-2-C-methyl-D-erythritol + ADP + H+ in the cytosol. 4-(cytidine 5-diphospho)-2-C-methyl-D-erythritol kinase (EC 2.7.1.148), encoded by HMPREF9611_RS06455. MetaNetX MNXR1102.
- 2-phospho-4-(cytidine 5-diphospho)-2-C-methyl-D-erythritol -> 2-C-methyl-D-erythritol 2,4-cyclodiphosphate + CMP in the cytosol. 2-C-methyl-D-erythritol 2,4-cyclodiphosphate synthase (EC 4.6.1.12), encoded by WP_002518734.1 or HMPREF9611_RS07275. MetaNetX MNXR3474.
- 2-C-methyl-D-erythritol 2,4-cyclodiphosphate + NADH -> 1-hydroxy-2-methyl-2-(E)-butenyl 4-diphosphate + H2O + NAD+ in the cytosol. 2C-methyl-D-erythritol 2,4 cyclodiphosphate dehydratase (EC 1.17.7.1), encoded by HMPREF9611_RS05305. MetaNetX MNXR55700.
- 1-hydroxy-2-methyl-2-(E)-butenyl 4-diphosphate + H+ + NADH -> Dimethylallyl diphosphate + H2O + NAD+ in the cytosol. 1-hydroxy-2-methyl-2-(E)-butenyl 4-diphosphate reductase (dmpp) (EC 1.17.1.2), encoded by WP_002515204.1 or HMPREF9611_RS04665. MetaNetX MNXR68731.
- 1-hydroxy-2-methyl-2-(E)-butenyl 4-diphosphate + H+ + NADPH <-> Dimethylallyl diphosphate + H2O + NADP+ in the cytosol. 4-hydroxy-3-methylbut-2-enyl diphosphate reductase (NADP), reversible (EC 1.17.1.2), encoded by HMPREF9611_RS04665 or WP_002515204.1. MetaNetX MNXR71767.
- Dimethylallyl diphosphate + Leachianone G <-> Diphosphate + Sophoraflavanone G in the cytosol. dimethylallyl-diphosphate:leachianone-G 2-dimethylallyltransferase, encoded by HMPREF9611_RS02610.
- Dimethylallyl diphosphate + Naringenin <-> Flavaprenin + Diphosphate in the cytosol. dimethylallyl-diphosphate:naringenin 8-dimethylallyltransferase, encoded by HMPREF9611_RS06035 or WP_002515366.1.
- 1-hydroxy-2-methyl-2-(E)-butenyl 4-diphosphate + H+ + NADH -> H2O + Isopentenyl diphosphate + NAD+ in the cytosol. 1-hydroxy-2-methyl-2-(E)-butenyl 4-diphosphate reductase (ipdp) (EC 1.17.1.2), encoded by WP_002515204.1 or HMPREF9611_RS04665. MetaNetX MNXR55660.
- 2-trans,6-trans,10-trans-geranylgeranyl diphosphate(3-) + Isopentenyl diphosphate -> all-trans-Pentaprenyl diphosphate + Diphosphate in the cytosol. geranylgeranyltranstransferase (EC 2.5.1.81), encoded by HMPREF9611_RS05900. MetaNetX MNXR71442.
- Isopentenyl diphosphate + all-trans-Pentaprenyl diphosphate -> all-trans-Hexaprenyl diphosphate + Diphosphate in the cytosol. trans-pentaprenyltranstransferase (EC 2.5.1.90), encoded by HMPREF9611_RS05900. MetaNetX MNXR74519.
- all-trans-Hexaprenyl diphosphate + Isopentenyl diphosphate -> all-trans-Heptaprenyl diphosphate + Diphosphate in the cytosol. trans-hexaprenyltranstransferase (EC 2.5.1.30), encoded by HMPREF9611_RS05900. MetaNetX MNXR69238.
- all-trans-Heptaprenyl diphosphate + Isopentenyl diphosphate -> all-trans-Octaprenyl diphosphate + Diphosphate in the cytosol. all-trans-Heptaprenyltransferase (EC 2.5.1.90), encoded by HMPREF9611_RS05900. MetaNetX MNXR74518.
- Isopentenyl diphosphate + all-trans-Octaprenyl diphosphate -> all-trans-Nonaprenyl diphosphate; solanesyl diphosphate + Diphosphate in the cytosol. All-trans-Octaprenyltransferase, encoded by HMPREF9611_RS05900. MetaNetX MNXR75035.
- 1-hydroxy-2-methyl-2-(E)-butenyl 4-diphosphate + H+ + NADPH -> H2O + Isopentenyl diphosphate + NADP+ in the cytosol. isopentenyl-diphosphateNAD(P)+ oxidoreductase (EC 1.17.1.2), encoded by WP_002515204.1 or HMPREF9611_RS04665. MetaNetX MNXR57060.
- H2O + O2 + Prenyl-L-cysteine -> L-cysteine + Hydrogen peroxide + Prenal in the cytosol. S-prenyl-L-cysteine:oxygen oxidoreductase, encoded by WP_002515122.1.

Subsystem: Terpenoid backbone biosynthesis